Reactions with no subsystem in Komagataella phaffii GS115 (part 83 of 116)
Subsystem of pcSecPichia_NG (edkerk/pcSecYeastSpecies), a genome-scale metabolic model of Komagataella phaffii GS115. It holds 18053 reactions and 849 genes.

15584. r_PAS_chr2-1_0543_peptide_translation
   1118 H2O + 559 ATP + 559 GTP + 7 L-Tyrosyl-tRNA(Tyr) + 16 L-Alanyl-tRNA(Ala) + 17 L-Arginyl-tRNA(Arg) + 9 L-Asparaginyl-tRNA(Asn) + 3 L-Cysteinyl-tRNA(Cys) + 12 L-Glutaminyl-tRNA(Gln) + 26 Glycyl-tRNA(Gly) + 3 L-Histidyl-tRNA(His) + 14 L-Isoleucyl-tRNA(Ile) + 23 L-Leucyl-tRNA(Leu) + 25 L-Lysine-tRNA (Lys) + 6 L-Methionyl-tRNA (Met) + 16 L-Phenylalanyl-tRNA(Phe) + 11 L-Prolyl-tRNA(Pro) + 17 L-Seryl-tRNA(Ser) + 17 L-Threonyl-tRNA(Thr) + 25 L-Valyl-tRNA(Val) + 13 L-Aspartyl-tRNA(Asp) + 19 L-Glutamyl-tRNA(Glu) => 1118 H+ + 1118 Phosphate + 559 ADP + 559 GDP + 7 tRNA(Tyr) + 16 tRNA(Ala) + 17 tRNA(Arg) + 9 tRNA(Asn) + 3 tRNA(Cys) + 12 tRNA(Gln) + 26 tRNA(Gly) + 3 tRNA(His) + 14 tRNA(Ile) + 23 tRNA(Leu) + 25 tRNA(Lys) + 6 tRNA(Met) + 16 tRNA(Phe) + 11 tRNA(Pro) + 17 tRNA(Ser) + 17 tRNA(Thr) + 25 tRNA(Val) + 13 tRNA(Asp) + 19 tRNA (Glu) + PAS_chr2-1_0543_peptide  (cytoplasm)

15585. r_PAS_chr2-1_0545_peptide_translation
   1454 H2O + 727 ATP + 727 GTP + 11 L-Tyrosyl-tRNA(Tyr) + 21 L-Alanyl-tRNA(Ala) + 21 L-Arginyl-tRNA(Arg) + 17 L-Asparaginyl-tRNA(Asn) + 5 L-Cysteinyl-tRNA(Cys) + 21 L-Glutaminyl-tRNA(Gln) + 13 Glycyl-tRNA(Gly) + 9 L-Histidyl-tRNA(His) + 14 L-Isoleucyl-tRNA(Ile) + 35 L-Leucyl-tRNA(Leu) + 26 L-Lysine-tRNA (Lys) + 12 L-Methionyl-tRNA (Met) + 22 L-Phenylalanyl-tRNA(Phe) + 17 L-Prolyl-tRNA(Pro) + 38 L-Seryl-tRNA(Ser) + 11 L-Threonyl-tRNA(Thr) + 5 L-Tryptophanyl-tRNA(Trp) + 24 L-Valyl-tRNA(Val) + 19 L-Aspartyl-tRNA(Asp) + 22 L-Glutamyl-tRNA(Glu) => 1454 H+ + 1454 Phosphate + 727 ADP + 727 GDP + 11 tRNA(Tyr) + 21 tRNA(Ala) + 21 tRNA(Arg) + 17 tRNA(Asn) + 5 tRNA(Cys) + 21 tRNA(Gln) + 13 tRNA(Gly) + 9 tRNA(His) + 14 tRNA(Ile) + 35 tRNA(Leu) + 26 tRNA(Lys) + 12 tRNA(Met) + 22 tRNA(Phe) + 17 tRNA(Pro) + 38 tRNA(Ser) + 11 tRNA(Thr) + 5 tRNA(Trp) + 24 tRNA(Val) + 19 tRNA(Asp) + 22 tRNA (Glu) + PAS_chr2-1_0545_peptide  (cytoplasm)

15586. r_PAS_chr2-1_0547_peptide_translation
   1414 H2O + 707 ATP + 707 GTP + 7 L-Tyrosyl-tRNA(Tyr) + 26 L-Alanyl-tRNA(Ala) + 14 L-Arginyl-tRNA(Arg) + 17 L-Asparaginyl-tRNA(Asn) + 6 L-Cysteinyl-tRNA(Cys) + 14 L-Glutaminyl-tRNA(Gln) + 35 Glycyl-tRNA(Gly) + 4 L-Histidyl-tRNA(His) + 30 L-Isoleucyl-tRNA(Ile) + 33 L-Leucyl-tRNA(Leu) + 30 L-Lysine-tRNA (Lys) + 4 L-Methionyl-tRNA (Met) + 10 L-Phenylalanyl-tRNA(Phe) + 8 L-Prolyl-tRNA(Pro) + 32 L-Seryl-tRNA(Ser) + 8 L-Threonyl-tRNA(Thr) + 3 L-Tryptophanyl-tRNA(Trp) + 23 L-Valyl-tRNA(Val) + 26 L-Aspartyl-tRNA(Asp) + 23 L-Glutamyl-tRNA(Glu) => 1414 H+ + 1414 Phosphate + 707 ADP + 707 GDP + 7 tRNA(Tyr) + 26 tRNA(Ala) + 14 tRNA(Arg) + 17 tRNA(Asn) + 6 tRNA(Cys) + 14 tRNA(Gln) + 35 tRNA(Gly) + 4 tRNA(His) + 30 tRNA(Ile) + 33 tRNA(Leu) + 30 tRNA(Lys) + 4 tRNA(Met) + 10 tRNA(Phe) + 8 tRNA(Pro) + 32 tRNA(Ser) + 8 tRNA(Thr) + 3 tRNA(Trp) + 23 tRNA(Val) + 26 tRNA(Asp) + 23 tRNA (Glu) + PAS_chr2-1_0547_peptide  (cytoplasm)

15587. r_PAS_chr2-1_0549_peptide_translation
   2194 H2O + 1097 ATP + 1097 GTP + 25 L-Tyrosyl-tRNA(Tyr) + 36 L-Alanyl-tRNA(Ala) + 15 L-Arginyl-tRNA(Arg) + 22 L-Asparaginyl-tRNA(Asn) + 8 L-Cysteinyl-tRNA(Cys) + 13 L-Glutaminyl-tRNA(Gln) + 23 Glycyl-tRNA(Gly) + 10 L-Histidyl-tRNA(His) + 47 L-Isoleucyl-tRNA(Ile) + 77 L-Leucyl-tRNA(Leu) + 23 L-Lysine-tRNA (Lys) + 14 L-Methionyl-tRNA (Met) + 51 L-Phenylalanyl-tRNA(Phe) + 31 L-Prolyl-tRNA(Pro) + 43 L-Seryl-tRNA(Ser) + 26 L-Threonyl-tRNA(Thr) + 22 L-Tryptophanyl-tRNA(Trp) + 32 L-Valyl-tRNA(Val) + 19 L-Aspartyl-tRNA(Asp) + 11 L-Glutamyl-tRNA(Glu) => 2194 H+ + 2194 Phosphate + 1097 ADP + 1097 GDP + 25 tRNA(Tyr) + 36 tRNA(Ala) + 15 tRNA(Arg) + 22 tRNA(Asn) + 8 tRNA(Cys) + 13 tRNA(Gln) + 23 tRNA(Gly) + 10 tRNA(His) + 47 tRNA(Ile) + 77 tRNA(Leu) + 23 tRNA(Lys) + 14 tRNA(Met) + 51 tRNA(Phe) + 31 tRNA(Pro) + 43 tRNA(Ser) + 26 tRNA(Thr) + 22 tRNA(Trp) + 32 tRNA(Val) + 19 tRNA(Asp) + 11 tRNA (Glu) + PAS_chr2-1_0549_peptide  (cytoplasm)

15588. r_PAS_chr2-1_0554_peptide_translation
   498 H2O + 249 ATP + 249 GTP + 4 L-Tyrosyl-tRNA(Tyr) + 8 L-Alanyl-tRNA(Ala) + 5 L-Arginyl-tRNA(Arg) + 6 L-Asparaginyl-tRNA(Asn) + 8 L-Cysteinyl-tRNA(Cys) + 4 L-Glutaminyl-tRNA(Gln) + 6 Glycyl-tRNA(Gly) + L-Histidyl-tRNA(His) + 3 L-Isoleucyl-tRNA(Ile) + 9 L-Leucyl-tRNA(Leu) + 11 L-Lysine-tRNA (Lys) + 4 L-Methionyl-tRNA (Met) + 5 L-Phenylalanyl-tRNA(Phe) + 4 L-Prolyl-tRNA(Pro) + 13 L-Seryl-tRNA(Ser) + 9 L-Threonyl-tRNA(Thr) + 9 L-Valyl-tRNA(Val) + 7 L-Aspartyl-tRNA(Asp) + 8 L-Glutamyl-tRNA(Glu) => 498 H+ + 498 Phosphate + 249 ADP + 249 GDP + 4 tRNA(Tyr) + 8 tRNA(Ala) + 5 tRNA(Arg) + 6 tRNA(Asn) + 8 tRNA(Cys) + 4 tRNA(Gln) + 6 tRNA(Gly) + tRNA(His) + 3 tRNA(Ile) + 9 tRNA(Leu) + 11 tRNA(Lys) + 4 tRNA(Met) + 5 tRNA(Phe) + 4 tRNA(Pro) + 13 tRNA(Ser) + 9 tRNA(Thr) + 9 tRNA(Val) + 7 tRNA(Asp) + 8 tRNA (Glu) + PAS_chr2-1_0554_peptide  (cytoplasm)

15589. r_PAS_chr2-1_0557_peptide_translation
   9674 H2O + 4837 ATP + 4837 GTP + 89 L-Tyrosyl-tRNA(Tyr) + 170 L-Alanyl-tRNA(Ala) + 133 L-Arginyl-tRNA(Arg) + 119 L-Asparaginyl-tRNA(Asn) + 28 L-Cysteinyl-tRNA(Cys) + 112 L-Glutaminyl-tRNA(Gln) + 94 Glycyl-tRNA(Gly) + 58 L-Histidyl-tRNA(His) + 172 L-Isoleucyl-tRNA(Ile) + 305 L-Leucyl-tRNA(Leu) + 136 L-Lysine-tRNA (Lys) + 65 L-Methionyl-tRNA (Met) + 80 L-Phenylalanyl-tRNA(Phe) + 97 L-Prolyl-tRNA(Pro) + 183 L-Seryl-tRNA(Ser) + 118 L-Threonyl-tRNA(Thr) + 37 L-Tryptophanyl-tRNA(Trp) + 137 L-Valyl-tRNA(Val) + 123 L-Aspartyl-tRNA(Asp) + 162 L-Glutamyl-tRNA(Glu) => 9674 H+ + 9674 Phosphate + 4837 ADP + 4837 GDP + 89 tRNA(Tyr) + 170 tRNA(Ala) + 133 tRNA(Arg) + 119 tRNA(Asn) + 28 tRNA(Cys) + 112 tRNA(Gln) + 94 tRNA(Gly) + 58 tRNA(His) + 172 tRNA(Ile) + 305 tRNA(Leu) + 136 tRNA(Lys) + 65 tRNA(Met) + 80 tRNA(Phe) + 97 tRNA(Pro) + 183 tRNA(Ser) + 118 tRNA(Thr) + 37 tRNA(Trp) + 137 tRNA(Val) + 123 tRNA(Asp) + 162 tRNA (Glu) + PAS_chr2-1_0557_peptide  (cytoplasm)

15590. r_PAS_chr2-1_0573_peptide_translation
   1130 H2O + 565 ATP + 565 GTP + 10 L-Tyrosyl-tRNA(Tyr) + 15 L-Alanyl-tRNA(Ala) + 15 L-Arginyl-tRNA(Arg) + 17 L-Asparaginyl-tRNA(Asn) + 2 L-Cysteinyl-tRNA(Cys) + 16 L-Glutaminyl-tRNA(Gln) + 22 Glycyl-tRNA(Gly) + 8 L-Histidyl-tRNA(His) + 17 L-Isoleucyl-tRNA(Ile) + 24 L-Leucyl-tRNA(Leu) + 18 L-Lysine-tRNA (Lys) + 5 L-Methionyl-tRNA (Met) + 9 L-Phenylalanyl-tRNA(Phe) + 15 L-Prolyl-tRNA(Pro) + 13 L-Seryl-tRNA(Ser) + 10 L-Threonyl-tRNA(Thr) + 8 L-Tryptophanyl-tRNA(Trp) + 21 L-Valyl-tRNA(Val) + 16 L-Aspartyl-tRNA(Asp) + 21 L-Glutamyl-tRNA(Glu) => 1130 H+ + 1130 Phosphate + 565 ADP + 565 GDP + 10 tRNA(Tyr) + 15 tRNA(Ala) + 15 tRNA(Arg) + 17 tRNA(Asn) + 2 tRNA(Cys) + 16 tRNA(Gln) + 22 tRNA(Gly) + 8 tRNA(His) + 17 tRNA(Ile) + 24 tRNA(Leu) + 18 tRNA(Lys) + 5 tRNA(Met) + 9 tRNA(Phe) + 15 tRNA(Pro) + 13 tRNA(Ser) + 10 tRNA(Thr) + 8 tRNA(Trp) + 21 tRNA(Val) + 16 tRNA(Asp) + 21 tRNA (Glu) + PAS_chr2-1_0573_peptide  (cytoplasm)

15591. r_PAS_chr2-1_0577_peptide_translation
   1202 H2O + 601 ATP + 601 GTP + 15 L-Tyrosyl-tRNA(Tyr) + 21 L-Alanyl-tRNA(Ala) + 10 L-Arginyl-tRNA(Arg) + 6 L-Asparaginyl-tRNA(Asn) + 4 L-Cysteinyl-tRNA(Cys) + 13 L-Glutaminyl-tRNA(Gln) + 19 Glycyl-tRNA(Gly) + 5 L-Histidyl-tRNA(His) + 16 L-Isoleucyl-tRNA(Ile) + 34 L-Leucyl-tRNA(Leu) + 22 L-Lysine-tRNA (Lys) + 10 L-Methionyl-tRNA (Met) + 13 L-Phenylalanyl-tRNA(Phe) + 11 L-Prolyl-tRNA(Pro) + 15 L-Seryl-tRNA(Ser) + 17 L-Threonyl-tRNA(Thr) + 2 L-Tryptophanyl-tRNA(Trp) + 19 L-Valyl-tRNA(Val) + 21 L-Aspartyl-tRNA(Asp) + 27 L-Glutamyl-tRNA(Glu) => 1202 H+ + 1202 Phosphate + 601 ADP + 601 GDP + 15 tRNA(Tyr) + 21 tRNA(Ala) + 10 tRNA(Arg) + 6 tRNA(Asn) + 4 tRNA(Cys) + 13 tRNA(Gln) + 19 tRNA(Gly) + 5 tRNA(His) + 16 tRNA(Ile) + 34 tRNA(Leu) + 22 tRNA(Lys) + 10 tRNA(Met) + 13 tRNA(Phe) + 11 tRNA(Pro) + 15 tRNA(Ser) + 17 tRNA(Thr) + 2 tRNA(Trp) + 19 tRNA(Val) + 21 tRNA(Asp) + 27 tRNA (Glu) + PAS_chr2-1_0577_peptide  (cytoplasm)

15592. r_PAS_chr2-1_0580_peptide_translation
   1734 H2O + 867 ATP + 867 GTP + 16 L-Tyrosyl-tRNA(Tyr) + 29 L-Alanyl-tRNA(Ala) + 18 L-Arginyl-tRNA(Arg) + 12 L-Asparaginyl-tRNA(Asn) + 2 L-Cysteinyl-tRNA(Cys) + 13 L-Glutaminyl-tRNA(Gln) + 31 Glycyl-tRNA(Gly) + 7 L-Histidyl-tRNA(His) + 36 L-Isoleucyl-tRNA(Ile) + 38 L-Leucyl-tRNA(Leu) + 35 L-Lysine-tRNA (Lys) + 12 L-Methionyl-tRNA (Met) + 24 L-Phenylalanyl-tRNA(Phe) + 14 L-Prolyl-tRNA(Pro) + 21 L-Seryl-tRNA(Ser) + 34 L-Threonyl-tRNA(Thr) + 5 L-Tryptophanyl-tRNA(Trp) + 25 L-Valyl-tRNA(Val) + 33 L-Aspartyl-tRNA(Asp) + 28 L-Glutamyl-tRNA(Glu) => 1734 H+ + 1734 Phosphate + 867 ADP + 867 GDP + 16 tRNA(Tyr) + 29 tRNA(Ala) + 18 tRNA(Arg) + 12 tRNA(Asn) + 2 tRNA(Cys) + 13 tRNA(Gln) + 31 tRNA(Gly) + 7 tRNA(His) + 36 tRNA(Ile) + 38 tRNA(Leu) + 35 tRNA(Lys) + 12 tRNA(Met) + 24 tRNA(Phe) + 14 tRNA(Pro) + 21 tRNA(Ser) + 34 tRNA(Thr) + 5 tRNA(Trp) + 25 tRNA(Val) + 33 tRNA(Asp) + 28 tRNA (Glu) + PAS_chr2-1_0580_peptide  (cytoplasm)

15593. r_PAS_chr2-1_0593_peptide_translation
   1446 H2O + 723 ATP + 723 GTP + 9 L-Tyrosyl-tRNA(Tyr) + 25 L-Alanyl-tRNA(Ala) + 5 L-Arginyl-tRNA(Arg) + 16 L-Asparaginyl-tRNA(Asn) + 4 L-Cysteinyl-tRNA(Cys) + 15 L-Glutaminyl-tRNA(Gln) + 18 Glycyl-tRNA(Gly) + 13 L-Histidyl-tRNA(His) + 23 L-Isoleucyl-tRNA(Ile) + 36 L-Leucyl-tRNA(Leu) + 31 L-Lysine-tRNA (Lys) + 7 L-Methionyl-tRNA (Met) + 19 L-Phenylalanyl-tRNA(Phe) + 23 L-Prolyl-tRNA(Pro) + 20 L-Seryl-tRNA(Ser) + 26 L-Threonyl-tRNA(Thr) + 3 L-Tryptophanyl-tRNA(Trp) + 27 L-Valyl-tRNA(Val) + 21 L-Aspartyl-tRNA(Asp) + 20 L-Glutamyl-tRNA(Glu) => 1446 H+ + 1446 Phosphate + 723 ADP + 723 GDP + 9 tRNA(Tyr) + 25 tRNA(Ala) + 5 tRNA(Arg) + 16 tRNA(Asn) + 4 tRNA(Cys) + 15 tRNA(Gln) + 18 tRNA(Gly) + 13 tRNA(His) + 23 tRNA(Ile) + 36 tRNA(Leu) + 31 tRNA(Lys) + 7 tRNA(Met) + 19 tRNA(Phe) + 23 tRNA(Pro) + 20 tRNA(Ser) + 26 tRNA(Thr) + 3 tRNA(Trp) + 27 tRNA(Val) + 21 tRNA(Asp) + 20 tRNA (Glu) + PAS_chr2-1_0593_peptide  (cytoplasm)

15594. r_PAS_chr2-1_0612_peptide_translation
   250 H2O + 125 ATP + 125 GTP + L-Tyrosyl-tRNA(Tyr) + 6 L-Alanyl-tRNA(Ala) + 5 L-Arginyl-tRNA(Arg) + 2 L-Asparaginyl-tRNA(Asn) + 2 L-Glutaminyl-tRNA(Gln) + 4 Glycyl-tRNA(Gly) + 5 L-Isoleucyl-tRNA(Ile) + 4 L-Leucyl-tRNA(Leu) + 7 L-Lysine-tRNA (Lys) + 2 L-Methionyl-tRNA (Met) + 2 L-Phenylalanyl-tRNA(Phe) + 8 L-Seryl-tRNA(Ser) + 3 L-Threonyl-tRNA(Thr) + L-Tryptophanyl-tRNA(Trp) + 4 L-Valyl-tRNA(Val) + 3 L-Aspartyl-tRNA(Asp) + 3 L-Glutamyl-tRNA(Glu) => 250 H+ + 250 Phosphate + 125 ADP + 125 GDP + tRNA(Tyr) + 6 tRNA(Ala) + 5 tRNA(Arg) + 2 tRNA(Asn) + 2 tRNA(Gln) + 4 tRNA(Gly) + 5 tRNA(Ile) + 4 tRNA(Leu) + 7 tRNA(Lys) + 2 tRNA(Met) + 2 tRNA(Phe) + 8 tRNA(Ser) + 3 tRNA(Thr) + tRNA(Trp) + 4 tRNA(Val) + 3 tRNA(Asp) + 3 tRNA (Glu) + PAS_chr2-1_0612_peptide  (cytoplasm)

15595. r_PAS_chr2-1_0615_peptide_translation
   1318 H2O + 659 ATP + 659 GTP + 6 L-Tyrosyl-tRNA(Tyr) + 21 L-Alanyl-tRNA(Ala) + 18 L-Arginyl-tRNA(Arg) + 25 L-Asparaginyl-tRNA(Asn) + 3 L-Cysteinyl-tRNA(Cys) + 17 L-Glutaminyl-tRNA(Gln) + 17 Glycyl-tRNA(Gly) + 4 L-Histidyl-tRNA(His) + 22 L-Isoleucyl-tRNA(Ile) + 32 L-Leucyl-tRNA(Leu) + 29 L-Lysine-tRNA (Lys) + 10 L-Methionyl-tRNA (Met) + 17 L-Phenylalanyl-tRNA(Phe) + 19 L-Prolyl-tRNA(Pro) + 18 L-Seryl-tRNA(Ser) + 13 L-Threonyl-tRNA(Thr) + 2 L-Tryptophanyl-tRNA(Trp) + 25 L-Valyl-tRNA(Val) + 16 L-Aspartyl-tRNA(Asp) + 15 L-Glutamyl-tRNA(Glu) => 1318 H+ + 1318 Phosphate + 659 ADP + 659 GDP + 6 tRNA(Tyr) + 21 tRNA(Ala) + 18 tRNA(Arg) + 25 tRNA(Asn) + 3 tRNA(Cys) + 17 tRNA(Gln) + 17 tRNA(Gly) + 4 tRNA(His) + 22 tRNA(Ile) + 32 tRNA(Leu) + 29 tRNA(Lys) + 10 tRNA(Met) + 17 tRNA(Phe) + 19 tRNA(Pro) + 18 tRNA(Ser) + 13 tRNA(Thr) + 2 tRNA(Trp) + 25 tRNA(Val) + 16 tRNA(Asp) + 15 tRNA (Glu) + PAS_chr2-1_0615_peptide  (cytoplasm)

15596. r_PAS_chr2-1_0626_peptide_translation
   2790 H2O + 1395 ATP + 1395 GTP + 17 L-Tyrosyl-tRNA(Tyr) + 42 L-Alanyl-tRNA(Ala) + 31 L-Arginyl-tRNA(Arg) + 30 L-Asparaginyl-tRNA(Asn) + 11 L-Cysteinyl-tRNA(Cys) + 26 L-Glutaminyl-tRNA(Gln) + 47 Glycyl-tRNA(Gly) + 21 L-Histidyl-tRNA(His) + 52 L-Isoleucyl-tRNA(Ile) + 66 L-Leucyl-tRNA(Leu) + 46 L-Lysine-tRNA (Lys) + 15 L-Methionyl-tRNA (Met) + 31 L-Phenylalanyl-tRNA(Phe) + 27 L-Prolyl-tRNA(Pro) + 55 L-Seryl-tRNA(Ser) + 35 L-Threonyl-tRNA(Thr) + 3 L-Tryptophanyl-tRNA(Trp) + 52 L-Valyl-tRNA(Val) + 45 L-Aspartyl-tRNA(Asp) + 45 L-Glutamyl-tRNA(Glu) => 2790 H+ + 2790 Phosphate + 1395 ADP + 1395 GDP + 17 tRNA(Tyr) + 42 tRNA(Ala) + 31 tRNA(Arg) + 30 tRNA(Asn) + 11 tRNA(Cys) + 26 tRNA(Gln) + 47 tRNA(Gly) + 21 tRNA(His) + 52 tRNA(Ile) + 66 tRNA(Leu) + 46 tRNA(Lys) + 15 tRNA(Met) + 31 tRNA(Phe) + 27 tRNA(Pro) + 55 tRNA(Ser) + 35 tRNA(Thr) + 3 tRNA(Trp) + 52 tRNA(Val) + 45 tRNA(Asp) + 45 tRNA (Glu) + PAS_chr2-1_0626_peptide  (cytoplasm)

15597. r_PAS_chr2-1_0628_peptide_translation
   1378 H2O + 689 ATP + 689 GTP + 21 L-Tyrosyl-tRNA(Tyr) + 19 L-Alanyl-tRNA(Ala) + 14 L-Arginyl-tRNA(Arg) + 17 L-Asparaginyl-tRNA(Asn) + 3 L-Cysteinyl-tRNA(Cys) + 16 L-Glutaminyl-tRNA(Gln) + 20 Glycyl-tRNA(Gly) + 4 L-Histidyl-tRNA(His) + 26 L-Isoleucyl-tRNA(Ile) + 37 L-Leucyl-tRNA(Leu) + 20 L-Lysine-tRNA (Lys) + 6 L-Methionyl-tRNA (Met) + 16 L-Phenylalanyl-tRNA(Phe) + 11 L-Prolyl-tRNA(Pro) + 29 L-Seryl-tRNA(Ser) + 20 L-Threonyl-tRNA(Thr) + 3 L-Tryptophanyl-tRNA(Trp) + 27 L-Valyl-tRNA(Val) + 23 L-Aspartyl-tRNA(Asp) + 12 L-Glutamyl-tRNA(Glu) => 1378 H+ + 1378 Phosphate + 689 ADP + 689 GDP + 21 tRNA(Tyr) + 19 tRNA(Ala) + 14 tRNA(Arg) + 17 tRNA(Asn) + 3 tRNA(Cys) + 16 tRNA(Gln) + 20 tRNA(Gly) + 4 tRNA(His) + 26 tRNA(Ile) + 37 tRNA(Leu) + 20 tRNA(Lys) + 6 tRNA(Met) + 16 tRNA(Phe) + 11 tRNA(Pro) + 29 tRNA(Ser) + 20 tRNA(Thr) + 3 tRNA(Trp) + 27 tRNA(Val) + 23 tRNA(Asp) + 12 tRNA (Glu) + PAS_chr2-1_0628_peptide  (cytoplasm)

15598. r_PAS_chr2-1_0637_peptide_translation
   1502 H2O + 751 ATP + 751 GTP + 9 L-Tyrosyl-tRNA(Tyr) + 28 L-Alanyl-tRNA(Ala) + 22 L-Arginyl-tRNA(Arg) + 18 L-Asparaginyl-tRNA(Asn) + 5 L-Cysteinyl-tRNA(Cys) + 19 L-Glutaminyl-tRNA(Gln) + 34 Glycyl-tRNA(Gly) + 6 L-Histidyl-tRNA(His) + 23 L-Isoleucyl-tRNA(Ile) + 19 L-Leucyl-tRNA(Leu) + 19 L-Lysine-tRNA (Lys) + 8 L-Methionyl-tRNA (Met) + 14 L-Phenylalanyl-tRNA(Phe) + 23 L-Prolyl-tRNA(Pro) + 27 L-Seryl-tRNA(Ser) + 25 L-Threonyl-tRNA(Thr) + 33 L-Valyl-tRNA(Val) + 18 L-Aspartyl-tRNA(Asp) + 25 L-Glutamyl-tRNA(Glu) => 1502 H+ + 1502 Phosphate + 751 ADP + 751 GDP + 9 tRNA(Tyr) + 28 tRNA(Ala) + 22 tRNA(Arg) + 18 tRNA(Asn) + 5 tRNA(Cys) + 19 tRNA(Gln) + 34 tRNA(Gly) + 6 tRNA(His) + 23 tRNA(Ile) + 19 tRNA(Leu) + 19 tRNA(Lys) + 8 tRNA(Met) + 14 tRNA(Phe) + 23 tRNA(Pro) + 27 tRNA(Ser) + 25 tRNA(Thr) + 33 tRNA(Val) + 18 tRNA(Asp) + 25 tRNA (Glu) + PAS_chr2-1_0637_peptide  (cytoplasm)

15599. r_PAS_chr2-1_0649_peptide_translation
   2182 H2O + 1091 ATP + 1091 GTP + 27 L-Tyrosyl-tRNA(Tyr) + 35 L-Alanyl-tRNA(Ala) + 21 L-Arginyl-tRNA(Arg) + 20 L-Asparaginyl-tRNA(Asn) + 9 L-Cysteinyl-tRNA(Cys) + 17 L-Glutaminyl-tRNA(Gln) + 42 Glycyl-tRNA(Gly) + 6 L-Histidyl-tRNA(His) + 44 L-Isoleucyl-tRNA(Ile) + 42 L-Leucyl-tRNA(Leu) + 19 L-Lysine-tRNA (Lys) + 14 L-Methionyl-tRNA (Met) + 50 L-Phenylalanyl-tRNA(Phe) + 20 L-Prolyl-tRNA(Pro) + 44 L-Seryl-tRNA(Ser) + 37 L-Threonyl-tRNA(Thr) + 16 L-Tryptophanyl-tRNA(Trp) + 41 L-Valyl-tRNA(Val) + 18 L-Aspartyl-tRNA(Asp) + 23 L-Glutamyl-tRNA(Glu) => 2182 H+ + 2182 Phosphate + 1091 ADP + 1091 GDP + 27 tRNA(Tyr) + 35 tRNA(Ala) + 21 tRNA(Arg) + 20 tRNA(Asn) + 9 tRNA(Cys) + 17 tRNA(Gln) + 42 tRNA(Gly) + 6 tRNA(His) + 44 tRNA(Ile) + 42 tRNA(Leu) + 19 tRNA(Lys) + 14 tRNA(Met) + 50 tRNA(Phe) + 20 tRNA(Pro) + 44 tRNA(Ser) + 37 tRNA(Thr) + 16 tRNA(Trp) + 41 tRNA(Val) + 18 tRNA(Asp) + 23 tRNA (Glu) + PAS_chr2-1_0649_peptide  (cytoplasm)

15600. r_PAS_chr2-1_0652_peptide_translation
   3546 H2O + 1773 ATP + 1773 GTP + 29 L-Tyrosyl-tRNA(Tyr) + 54 L-Alanyl-tRNA(Ala) + 28 L-Arginyl-tRNA(Arg) + 49 L-Asparaginyl-tRNA(Asn) + 8 L-Cysteinyl-tRNA(Cys) + 31 L-Glutaminyl-tRNA(Gln) + 38 Glycyl-tRNA(Gly) + 13 L-Histidyl-tRNA(His) + 55 L-Isoleucyl-tRNA(Ile) + 95 L-Leucyl-tRNA(Leu) + 58 L-Lysine-tRNA (Lys) + 12 L-Methionyl-tRNA (Met) + 48 L-Phenylalanyl-tRNA(Phe) + 30 L-Prolyl-tRNA(Pro) + 74 L-Seryl-tRNA(Ser) + 64 L-Threonyl-tRNA(Thr) + 16 L-Tryptophanyl-tRNA(Trp) + 73 L-Valyl-tRNA(Val) + 58 L-Aspartyl-tRNA(Asp) + 53 L-Glutamyl-tRNA(Glu) => 3546 H+ + 3546 Phosphate + 1773 ADP + 1773 GDP + 29 tRNA(Tyr) + 54 tRNA(Ala) + 28 tRNA(Arg) + 49 tRNA(Asn) + 8 tRNA(Cys) + 31 tRNA(Gln) + 38 tRNA(Gly) + 13 tRNA(His) + 55 tRNA(Ile) + 95 tRNA(Leu) + 58 tRNA(Lys) + 12 tRNA(Met) + 48 tRNA(Phe) + 30 tRNA(Pro) + 74 tRNA(Ser) + 64 tRNA(Thr) + 16 tRNA(Trp) + 73 tRNA(Val) + 58 tRNA(Asp) + 53 tRNA (Glu) + PAS_chr2-1_0652_peptide  (cytoplasm)

15601. r_PAS_chr2-1_0657_peptide_translation
   1882 H2O + 941 ATP + 941 GTP + 14 L-Tyrosyl-tRNA(Tyr) + 41 L-Alanyl-tRNA(Ala) + 15 L-Arginyl-tRNA(Arg) + 28 L-Asparaginyl-tRNA(Asn) + 3 L-Cysteinyl-tRNA(Cys) + 18 L-Glutaminyl-tRNA(Gln) + 33 Glycyl-tRNA(Gly) + 11 L-Histidyl-tRNA(His) + 36 L-Isoleucyl-tRNA(Ile) + 49 L-Leucyl-tRNA(Leu) + 28 L-Lysine-tRNA (Lys) + 9 L-Methionyl-tRNA (Met) + 13 L-Phenylalanyl-tRNA(Phe) + 18 L-Prolyl-tRNA(Pro) + 39 L-Seryl-tRNA(Ser) + 26 L-Threonyl-tRNA(Thr) + 3 L-Tryptophanyl-tRNA(Trp) + 35 L-Valyl-tRNA(Val) + 21 L-Aspartyl-tRNA(Asp) + 30 L-Glutamyl-tRNA(Glu) => 1882 H+ + 1882 Phosphate + 941 ADP + 941 GDP + 14 tRNA(Tyr) + 41 tRNA(Ala) + 15 tRNA(Arg) + 28 tRNA(Asn) + 3 tRNA(Cys) + 18 tRNA(Gln) + 33 tRNA(Gly) + 11 tRNA(His) + 36 tRNA(Ile) + 49 tRNA(Leu) + 28 tRNA(Lys) + 9 tRNA(Met) + 13 tRNA(Phe) + 18 tRNA(Pro) + 39 tRNA(Ser) + 26 tRNA(Thr) + 3 tRNA(Trp) + 35 tRNA(Val) + 21 tRNA(Asp) + 30 tRNA (Glu) + PAS_chr2-1_0657_peptide  (cytoplasm)

15602. r_PAS_chr2-1_0659_peptide_translation
   2306 H2O + 1153 ATP + 1153 GTP + 30 L-Tyrosyl-tRNA(Tyr) + 49 L-Alanyl-tRNA(Ala) + 22 L-Arginyl-tRNA(Arg) + 21 L-Asparaginyl-tRNA(Asn) + 9 L-Cysteinyl-tRNA(Cys) + 6 L-Glutaminyl-tRNA(Gln) + 48 Glycyl-tRNA(Gly) + 8 L-Histidyl-tRNA(His) + 61 L-Isoleucyl-tRNA(Ile) + 54 L-Leucyl-tRNA(Leu) + 23 L-Lysine-tRNA (Lys) + 11 L-Methionyl-tRNA (Met) + 42 L-Phenylalanyl-tRNA(Phe) + 22 L-Prolyl-tRNA(Pro) + 44 L-Seryl-tRNA(Ser) + 35 L-Threonyl-tRNA(Thr) + 13 L-Tryptophanyl-tRNA(Trp) + 38 L-Valyl-tRNA(Val) + 13 L-Aspartyl-tRNA(Asp) + 27 L-Glutamyl-tRNA(Glu) => 2306 H+ + 2306 Phosphate + 1153 ADP + 1153 GDP + 30 tRNA(Tyr) + 49 tRNA(Ala) + 22 tRNA(Arg) + 21 tRNA(Asn) + 9 tRNA(Cys) + 6 tRNA(Gln) + 48 tRNA(Gly) + 8 tRNA(His) + 61 tRNA(Ile) + 54 tRNA(Leu) + 23 tRNA(Lys) + 11 tRNA(Met) + 42 tRNA(Phe) + 22 tRNA(Pro) + 44 tRNA(Ser) + 35 tRNA(Thr) + 13 tRNA(Trp) + 38 tRNA(Val) + 13 tRNA(Asp) + 27 tRNA (Glu) + PAS_chr2-1_0659_peptide  (cytoplasm)

15603. r_PAS_chr2-1_0660_peptide_translation
   2306 H2O + 1153 ATP + 1153 GTP + 18 L-Tyrosyl-tRNA(Tyr) + 56 L-Alanyl-tRNA(Ala) + 25 L-Arginyl-tRNA(Arg) + 26 L-Asparaginyl-tRNA(Asn) + 3 L-Cysteinyl-tRNA(Cys) + 17 L-Glutaminyl-tRNA(Gln) + 35 Glycyl-tRNA(Gly) + 13 L-Histidyl-tRNA(His) + 35 L-Isoleucyl-tRNA(Ile) + 54 L-Leucyl-tRNA(Leu) + 45 L-Lysine-tRNA (Lys) + 6 L-Methionyl-tRNA (Met) + 23 L-Phenylalanyl-tRNA(Phe) + 26 L-Prolyl-tRNA(Pro) + 48 L-Seryl-tRNA(Ser) + 28 L-Threonyl-tRNA(Thr) + 5 L-Tryptophanyl-tRNA(Trp) + 41 L-Valyl-tRNA(Val) + 34 L-Aspartyl-tRNA(Asp) + 38 L-Glutamyl-tRNA(Glu) => 2306 H+ + 2306 Phosphate + 1153 ADP + 1153 GDP + 18 tRNA(Tyr) + 56 tRNA(Ala) + 25 tRNA(Arg) + 26 tRNA(Asn) + 3 tRNA(Cys) + 17 tRNA(Gln) + 35 tRNA(Gly) + 13 tRNA(His) + 35 tRNA(Ile) + 54 tRNA(Leu) + 45 tRNA(Lys) + 6 tRNA(Met) + 23 tRNA(Phe) + 26 tRNA(Pro) + 48 tRNA(Ser) + 28 tRNA(Thr) + 5 tRNA(Trp) + 41 tRNA(Val) + 34 tRNA(Asp) + 38 tRNA (Glu) + PAS_chr2-1_0660_peptide  (cytoplasm)

15604. r_PAS_chr2-1_0661_peptide_translation
   7518 H2O + 3759 ATP + 3759 GTP + 100 L-Tyrosyl-tRNA(Tyr) + 142 L-Alanyl-tRNA(Ala) + 114 L-Arginyl-tRNA(Arg) + 86 L-Asparaginyl-tRNA(Asn) + 29 L-Cysteinyl-tRNA(Cys) + 78 L-Glutaminyl-tRNA(Gln) + 119 Glycyl-tRNA(Gly) + 41 L-Histidyl-tRNA(His) + 121 L-Isoleucyl-tRNA(Ile) + 179 L-Leucyl-tRNA(Leu) + 72 L-Lysine-tRNA (Lys) + 52 L-Methionyl-tRNA (Met) + 116 L-Phenylalanyl-tRNA(Phe) + 84 L-Prolyl-tRNA(Pro) + 120 L-Seryl-tRNA(Ser) + 94 L-Threonyl-tRNA(Thr) + 40 L-Tryptophanyl-tRNA(Trp) + 107 L-Valyl-tRNA(Val) + 87 L-Aspartyl-tRNA(Asp) + 98 L-Glutamyl-tRNA(Glu) => 7518 H+ + 7518 Phosphate + 3759 ADP + 3759 GDP + 100 tRNA(Tyr) + 142 tRNA(Ala) + 114 tRNA(Arg) + 86 tRNA(Asn) + 29 tRNA(Cys) + 78 tRNA(Gln) + 119 tRNA(Gly) + 41 tRNA(His) + 121 tRNA(Ile) + 179 tRNA(Leu) + 72 tRNA(Lys) + 52 tRNA(Met) + 116 tRNA(Phe) + 84 tRNA(Pro) + 120 tRNA(Ser) + 94 tRNA(Thr) + 40 tRNA(Trp) + 107 tRNA(Val) + 87 tRNA(Asp) + 98 tRNA (Glu) + PAS_chr2-1_0661_peptide  (cytoplasm)

15605. r_PAS_chr2-1_0667_peptide_translation
   2718 H2O + 1359 ATP + 1359 GTP + 31 L-Tyrosyl-tRNA(Tyr) + 34 L-Alanyl-tRNA(Ala) + 39 L-Arginyl-tRNA(Arg) + 32 L-Asparaginyl-tRNA(Asn) + 11 L-Cysteinyl-tRNA(Cys) + 22 L-Glutaminyl-tRNA(Gln) + 42 Glycyl-tRNA(Gly) + 17 L-Histidyl-tRNA(His) + 37 L-Isoleucyl-tRNA(Ile) + 73 L-Leucyl-tRNA(Leu) + 33 L-Lysine-tRNA (Lys) + 10 L-Methionyl-tRNA (Met) + 31 L-Phenylalanyl-tRNA(Phe) + 26 L-Prolyl-tRNA(Pro) + 54 L-Seryl-tRNA(Ser) + 39 L-Threonyl-tRNA(Thr) + 13 L-Tryptophanyl-tRNA(Trp) + 39 L-Valyl-tRNA(Val) + 50 L-Aspartyl-tRNA(Asp) + 46 L-Glutamyl-tRNA(Glu) => 2718 H+ + 2718 Phosphate + 1359 ADP + 1359 GDP + 31 tRNA(Tyr) + 34 tRNA(Ala) + 39 tRNA(Arg) + 32 tRNA(Asn) + 11 tRNA(Cys) + 22 tRNA(Gln) + 42 tRNA(Gly) + 17 tRNA(His) + 37 tRNA(Ile) + 73 tRNA(Leu) + 33 tRNA(Lys) + 10 tRNA(Met) + 31 tRNA(Phe) + 26 tRNA(Pro) + 54 tRNA(Ser) + 39 tRNA(Thr) + 13 tRNA(Trp) + 39 tRNA(Val) + 50 tRNA(Asp) + 46 tRNA (Glu) + PAS_chr2-1_0667_peptide  (cytoplasm)

15606. r_PAS_chr2-1_0668_peptide_translation
   3226 H2O + 1613 ATP + 1613 GTP + 31 L-Tyrosyl-tRNA(Tyr) + 31 L-Alanyl-tRNA(Ala) + 46 L-Arginyl-tRNA(Arg) + 50 L-Asparaginyl-tRNA(Asn) + 16 L-Glutaminyl-tRNA(Gln) + 22 Glycyl-tRNA(Gly) + 19 L-Histidyl-tRNA(His) + 44 L-Isoleucyl-tRNA(Ile) + 91 L-Leucyl-tRNA(Leu) + 65 L-Lysine-tRNA (Lys) + 11 L-Methionyl-tRNA (Met) + 46 L-Phenylalanyl-tRNA(Phe) + 36 L-Prolyl-tRNA(Pro) + 66 L-Seryl-tRNA(Ser) + 42 L-Threonyl-tRNA(Thr) + 12 L-Tryptophanyl-tRNA(Trp) + 49 L-Valyl-tRNA(Val) + 69 L-Aspartyl-tRNA(Asp) + 60 L-Glutamyl-tRNA(Glu) => 3226 H+ + 3226 Phosphate + 1613 ADP + 1613 GDP + 31 tRNA(Tyr) + 31 tRNA(Ala) + 46 tRNA(Arg) + 50 tRNA(Asn) + 16 tRNA(Gln) + 22 tRNA(Gly) + 19 tRNA(His) + 44 tRNA(Ile) + 91 tRNA(Leu) + 65 tRNA(Lys) + 11 tRNA(Met) + 46 tRNA(Phe) + 36 tRNA(Pro) + 66 tRNA(Ser) + 42 tRNA(Thr) + 12 tRNA(Trp) + 49 tRNA(Val) + 69 tRNA(Asp) + 60 tRNA (Glu) + PAS_chr2-1_0668_peptide  (cytoplasm)

15607. r_PAS_chr2-1_0673_peptide_translation
   1850 H2O + 925 ATP + 925 GTP + 21 L-Tyrosyl-tRNA(Tyr) + 17 L-Alanyl-tRNA(Ala) + 30 L-Arginyl-tRNA(Arg) + 23 L-Asparaginyl-tRNA(Asn) + 5 L-Cysteinyl-tRNA(Cys) + 19 L-Glutaminyl-tRNA(Gln) + 25 Glycyl-tRNA(Gly) + 16 L-Histidyl-tRNA(His) + 33 L-Isoleucyl-tRNA(Ile) + 40 L-Leucyl-tRNA(Leu) + 29 L-Lysine-tRNA (Lys) + 13 L-Methionyl-tRNA (Met) + 22 L-Phenylalanyl-tRNA(Phe) + 21 L-Prolyl-tRNA(Pro) + 39 L-Seryl-tRNA(Ser) + 21 L-Threonyl-tRNA(Thr) + 7 L-Tryptophanyl-tRNA(Trp) + 23 L-Valyl-tRNA(Val) + 29 L-Aspartyl-tRNA(Asp) + 29 L-Glutamyl-tRNA(Glu) => 1850 H+ + 1850 Phosphate + 925 ADP + 925 GDP + 21 tRNA(Tyr) + 17 tRNA(Ala) + 30 tRNA(Arg) + 23 tRNA(Asn) + 5 tRNA(Cys) + 19 tRNA(Gln) + 25 tRNA(Gly) + 16 tRNA(His) + 33 tRNA(Ile) + 40 tRNA(Leu) + 29 tRNA(Lys) + 13 tRNA(Met) + 22 tRNA(Phe) + 21 tRNA(Pro) + 39 tRNA(Ser) + 21 tRNA(Thr) + 7 tRNA(Trp) + 23 tRNA(Val) + 29 tRNA(Asp) + 29 tRNA (Glu) + PAS_chr2-1_0673_peptide  (cytoplasm)

15608. r_PAS_chr2-1_0679_peptide_translation
   2826 H2O + 1413 ATP + 1413 GTP + 21 L-Tyrosyl-tRNA(Tyr) + 72 L-Alanyl-tRNA(Ala) + 29 L-Arginyl-tRNA(Arg) + 24 L-Asparaginyl-tRNA(Asn) + 8 L-Cysteinyl-tRNA(Cys) + 29 L-Glutaminyl-tRNA(Gln) + 66 Glycyl-tRNA(Gly) + 15 L-Histidyl-tRNA(His) + 48 L-Isoleucyl-tRNA(Ile) + 53 L-Leucyl-tRNA(Leu) + 39 L-Lysine-tRNA (Lys) + 12 L-Methionyl-tRNA (Met) + 28 L-Phenylalanyl-tRNA(Phe) + 32 L-Prolyl-tRNA(Pro) + 46 L-Seryl-tRNA(Ser) + 46 L-Threonyl-tRNA(Thr) + 5 L-Tryptophanyl-tRNA(Trp) + 51 L-Valyl-tRNA(Val) + 40 L-Aspartyl-tRNA(Asp) + 42 L-Glutamyl-tRNA(Glu) => 2826 H+ + 2826 Phosphate + 1413 ADP + 1413 GDP + 21 tRNA(Tyr) + 72 tRNA(Ala) + 29 tRNA(Arg) + 24 tRNA(Asn) + 8 tRNA(Cys) + 29 tRNA(Gln) + 66 tRNA(Gly) + 15 tRNA(His) + 48 tRNA(Ile) + 53 tRNA(Leu) + 39 tRNA(Lys) + 12 tRNA(Met) + 28 tRNA(Phe) + 32 tRNA(Pro) + 46 tRNA(Ser) + 46 tRNA(Thr) + 5 tRNA(Trp) + 51 tRNA(Val) + 40 tRNA(Asp) + 42 tRNA (Glu) + PAS_chr2-1_0679_peptide  (cytoplasm)

15609. r_PAS_chr2-1_0681_peptide_translation
   826 H2O + 413 ATP + 413 GTP + 7 L-Tyrosyl-tRNA(Tyr) + 15 L-Alanyl-tRNA(Ala) + 9 L-Arginyl-tRNA(Arg) + 7 L-Asparaginyl-tRNA(Asn) + L-Cysteinyl-tRNA(Cys) + 9 L-Glutaminyl-tRNA(Gln) + 16 Glycyl-tRNA(Gly) + 6 L-Histidyl-tRNA(His) + 21 L-Isoleucyl-tRNA(Ile) + 15 L-Leucyl-tRNA(Leu) + 17 L-Lysine-tRNA (Lys) + 5 L-Methionyl-tRNA (Met) + 9 L-Phenylalanyl-tRNA(Phe) + 7 L-Prolyl-tRNA(Pro) + 8 L-Seryl-tRNA(Ser) + 6 L-Threonyl-tRNA(Thr) + 3 L-Tryptophanyl-tRNA(Trp) + 12 L-Valyl-tRNA(Val) + 16 L-Aspartyl-tRNA(Asp) + 17 L-Glutamyl-tRNA(Glu) => 826 H+ + 826 Phosphate + 413 ADP + 413 GDP + 7 tRNA(Tyr) + 15 tRNA(Ala) + 9 tRNA(Arg) + 7 tRNA(Asn) + tRNA(Cys) + 9 tRNA(Gln) + 16 tRNA(Gly) + 6 tRNA(His) + 21 tRNA(Ile) + 15 tRNA(Leu) + 17 tRNA(Lys) + 5 tRNA(Met) + 9 tRNA(Phe) + 7 tRNA(Pro) + 8 tRNA(Ser) + 6 tRNA(Thr) + 3 tRNA(Trp) + 12 tRNA(Val) + 16 tRNA(Asp) + 17 tRNA (Glu) + PAS_chr2-1_0681_peptide  (cytoplasm)

15610. r_PAS_chr2-1_0684_peptide_translation
   1566 H2O + 783 ATP + 783 GTP + 12 L-Tyrosyl-tRNA(Tyr) + 17 L-Alanyl-tRNA(Ala) + 17 L-Arginyl-tRNA(Arg) + 27 L-Asparaginyl-tRNA(Asn) + 11 L-Cysteinyl-tRNA(Cys) + 15 L-Glutaminyl-tRNA(Gln) + 23 Glycyl-tRNA(Gly) + 2 L-Histidyl-tRNA(His) + 35 L-Isoleucyl-tRNA(Ile) + 50 L-Leucyl-tRNA(Leu) + 22 L-Lysine-tRNA (Lys) + 6 L-Methionyl-tRNA (Met) + 11 L-Phenylalanyl-tRNA(Phe) + 21 L-Prolyl-tRNA(Pro) + 28 L-Seryl-tRNA(Ser) + 24 L-Threonyl-tRNA(Thr) + L-Tryptophanyl-tRNA(Trp) + 22 L-Valyl-tRNA(Val) + 20 L-Aspartyl-tRNA(Asp) + 27 L-Glutamyl-tRNA(Glu) => 1566 H+ + 1566 Phosphate + 783 ADP + 783 GDP + 12 tRNA(Tyr) + 17 tRNA(Ala) + 17 tRNA(Arg) + 27 tRNA(Asn) + 11 tRNA(Cys) + 15 tRNA(Gln) + 23 tRNA(Gly) + 2 tRNA(His) + 35 tRNA(Ile) + 50 tRNA(Leu) + 22 tRNA(Lys) + 6 tRNA(Met) + 11 tRNA(Phe) + 21 tRNA(Pro) + 28 tRNA(Ser) + 24 tRNA(Thr) + tRNA(Trp) + 22 tRNA(Val) + 20 tRNA(Asp) + 27 tRNA (Glu) + PAS_chr2-1_0684_peptide  (cytoplasm)

15611. r_PAS_chr2-1_0687_peptide_translation
   638 H2O + 319 ATP + 319 GTP + 4 L-Tyrosyl-tRNA(Tyr) + 18 L-Alanyl-tRNA(Ala) + 2 L-Arginyl-tRNA(Arg) + 4 L-Asparaginyl-tRNA(Asn) + 4 L-Cysteinyl-tRNA(Cys) + 2 L-Glutaminyl-tRNA(Gln) + 24 Glycyl-tRNA(Gly) + 2 L-Histidyl-tRNA(His) + 16 L-Isoleucyl-tRNA(Ile) + 19 L-Leucyl-tRNA(Leu) + 4 L-Lysine-tRNA (Lys) + 8 L-Methionyl-tRNA (Met) + 11 L-Phenylalanyl-tRNA(Phe) + 6 L-Prolyl-tRNA(Pro) + 10 L-Seryl-tRNA(Ser) + 5 L-Threonyl-tRNA(Thr) + 13 L-Valyl-tRNA(Val) + 3 L-Aspartyl-tRNA(Asp) + 4 L-Glutamyl-tRNA(Glu) => 638 H+ + 638 Phosphate + 319 ADP + 319 GDP + 4 tRNA(Tyr) + 18 tRNA(Ala) + 2 tRNA(Arg) + 4 tRNA(Asn) + 4 tRNA(Cys) + 2 tRNA(Gln) + 24 tRNA(Gly) + 2 tRNA(His) + 16 tRNA(Ile) + 19 tRNA(Leu) + 4 tRNA(Lys) + 8 tRNA(Met) + 11 tRNA(Phe) + 6 tRNA(Pro) + 10 tRNA(Ser) + 5 tRNA(Thr) + 13 tRNA(Val) + 3 tRNA(Asp) + 4 tRNA (Glu) + PAS_chr2-1_0687_peptide  (cytoplasm)

15612. r_PAS_chr2-1_0692_peptide_translation
   1298 H2O + 649 ATP + 649 GTP + 14 L-Tyrosyl-tRNA(Tyr) + 20 L-Alanyl-tRNA(Ala) + 7 L-Arginyl-tRNA(Arg) + 9 L-Asparaginyl-tRNA(Asn) + 6 L-Cysteinyl-tRNA(Cys) + 16 L-Glutaminyl-tRNA(Gln) + 20 Glycyl-tRNA(Gly) + 2 L-Histidyl-tRNA(His) + 29 L-Isoleucyl-tRNA(Ile) + 49 L-Leucyl-tRNA(Leu) + 19 L-Lysine-tRNA (Lys) + 10 L-Methionyl-tRNA (Met) + 20 L-Phenylalanyl-tRNA(Phe) + 12 L-Prolyl-tRNA(Pro) + 38 L-Seryl-tRNA(Ser) + 14 L-Threonyl-tRNA(Thr) + 3 L-Tryptophanyl-tRNA(Trp) + 24 L-Valyl-tRNA(Val) + 7 L-Aspartyl-tRNA(Asp) + 5 L-Glutamyl-tRNA(Glu) => 1298 H+ + 1298 Phosphate + 649 ADP + 649 GDP + 14 tRNA(Tyr) + 20 tRNA(Ala) + 7 tRNA(Arg) + 9 tRNA(Asn) + 6 tRNA(Cys) + 16 tRNA(Gln) + 20 tRNA(Gly) + 2 tRNA(His) + 29 tRNA(Ile) + 49 tRNA(Leu) + 19 tRNA(Lys) + 10 tRNA(Met) + 20 tRNA(Phe) + 12 tRNA(Pro) + 38 tRNA(Ser) + 14 tRNA(Thr) + 3 tRNA(Trp) + 24 tRNA(Val) + 7 tRNA(Asp) + 5 tRNA (Glu) + PAS_chr2-1_0692_peptide  (cytoplasm)

15613. r_PAS_chr2-1_0694_peptide_translation
   2938 H2O + 1469 ATP + 1469 GTP + 16 L-Tyrosyl-tRNA(Tyr) + 27 L-Alanyl-tRNA(Ala) + 33 L-Arginyl-tRNA(Arg) + 39 L-Asparaginyl-tRNA(Asn) + 6 L-Cysteinyl-tRNA(Cys) + 23 L-Glutaminyl-tRNA(Gln) + 24 Glycyl-tRNA(Gly) + 17 L-Histidyl-tRNA(His) + 61 L-Isoleucyl-tRNA(Ile) + 99 L-Leucyl-tRNA(Leu) + 44 L-Lysine-tRNA (Lys) + 14 L-Methionyl-tRNA (Met) + 25 L-Phenylalanyl-tRNA(Phe) + 31 L-Prolyl-tRNA(Pro) + 74 L-Seryl-tRNA(Ser) + 43 L-Threonyl-tRNA(Thr) + 3 L-Tryptophanyl-tRNA(Trp) + 51 L-Valyl-tRNA(Val) + 49 L-Aspartyl-tRNA(Asp) + 55 L-Glutamyl-tRNA(Glu) => 2938 H+ + 2938 Phosphate + 1469 ADP + 1469 GDP + 16 tRNA(Tyr) + 27 tRNA(Ala) + 33 tRNA(Arg) + 39 tRNA(Asn) + 6 tRNA(Cys) + 23 tRNA(Gln) + 24 tRNA(Gly) + 17 tRNA(His) + 61 tRNA(Ile) + 99 tRNA(Leu) + 44 tRNA(Lys) + 14 tRNA(Met) + 25 tRNA(Phe) + 31 tRNA(Pro) + 74 tRNA(Ser) + 43 tRNA(Thr) + 3 tRNA(Trp) + 51 tRNA(Val) + 49 tRNA(Asp) + 55 tRNA (Glu) + PAS_chr2-1_0694_peptide  (cytoplasm)

15614. r_PAS_chr2-1_0695_peptide_translation
   918 H2O + 459 ATP + 459 GTP + 14 L-Tyrosyl-tRNA(Tyr) + 19 L-Alanyl-tRNA(Ala) + 6 L-Arginyl-tRNA(Arg) + 12 L-Asparaginyl-tRNA(Asn) + 4 L-Cysteinyl-tRNA(Cys) + 5 L-Glutaminyl-tRNA(Gln) + 10 Glycyl-tRNA(Gly) + 4 L-Histidyl-tRNA(His) + 14 L-Isoleucyl-tRNA(Ile) + 29 L-Leucyl-tRNA(Leu) + 13 L-Lysine-tRNA (Lys) + 8 L-Methionyl-tRNA (Met) + 16 L-Phenylalanyl-tRNA(Phe) + 6 L-Prolyl-tRNA(Pro) + 13 L-Seryl-tRNA(Ser) + 18 L-Threonyl-tRNA(Thr) + 2 L-Tryptophanyl-tRNA(Trp) + 19 L-Valyl-tRNA(Val) + 11 L-Aspartyl-tRNA(Asp) + 6 L-Glutamyl-tRNA(Glu) => 918 H+ + 918 Phosphate + 459 ADP + 459 GDP + 14 tRNA(Tyr) + 19 tRNA(Ala) + 6 tRNA(Arg) + 12 tRNA(Asn) + 4 tRNA(Cys) + 5 tRNA(Gln) + 10 tRNA(Gly) + 4 tRNA(His) + 14 tRNA(Ile) + 29 tRNA(Leu) + 13 tRNA(Lys) + 8 tRNA(Met) + 16 tRNA(Phe) + 6 tRNA(Pro) + 13 tRNA(Ser) + 18 tRNA(Thr) + 2 tRNA(Trp) + 19 tRNA(Val) + 11 tRNA(Asp) + 6 tRNA (Glu) + PAS_chr2-1_0695_peptide  (cytoplasm)

15615. r_PAS_chr2-1_0697_peptide_translation
   5986 H2O + 2993 ATP + 2993 GTP + 61 L-Tyrosyl-tRNA(Tyr) + 62 L-Alanyl-tRNA(Ala) + 63 L-Arginyl-tRNA(Arg) + 88 L-Asparaginyl-tRNA(Asn) + 26 L-Cysteinyl-tRNA(Cys) + 76 L-Glutaminyl-tRNA(Gln) + 57 Glycyl-tRNA(Gly) + 31 L-Histidyl-tRNA(His) + 99 L-Isoleucyl-tRNA(Ile) + 155 L-Leucyl-tRNA(Leu) + 103 L-Lysine-tRNA (Lys) + 24 L-Methionyl-tRNA (Met) + 74 L-Phenylalanyl-tRNA(Phe) + 77 L-Prolyl-tRNA(Pro) + 132 L-Seryl-tRNA(Ser) + 76 L-Threonyl-tRNA(Thr) + 19 L-Tryptophanyl-tRNA(Trp) + 89 L-Valyl-tRNA(Val) + 76 L-Aspartyl-tRNA(Asp) + 108 L-Glutamyl-tRNA(Glu) => 5986 H+ + 5986 Phosphate + 2993 ADP + 2993 GDP + 61 tRNA(Tyr) + 62 tRNA(Ala) + 63 tRNA(Arg) + 88 tRNA(Asn) + 26 tRNA(Cys) + 76 tRNA(Gln) + 57 tRNA(Gly) + 31 tRNA(His) + 99 tRNA(Ile) + 155 tRNA(Leu) + 103 tRNA(Lys) + 24 tRNA(Met) + 74 tRNA(Phe) + 77 tRNA(Pro) + 132 tRNA(Ser) + 76 tRNA(Thr) + 19 tRNA(Trp) + 89 tRNA(Val) + 76 tRNA(Asp) + 108 tRNA (Glu) + PAS_chr2-1_0697_peptide  (cytoplasm)

15616. r_PAS_chr2-1_0698_peptide_translation
   1250 H2O + 625 ATP + 625 GTP + 10 L-Tyrosyl-tRNA(Tyr) + 18 L-Alanyl-tRNA(Ala) + 11 L-Arginyl-tRNA(Arg) + 9 L-Asparaginyl-tRNA(Asn) + 2 L-Cysteinyl-tRNA(Cys) + 12 L-Glutaminyl-tRNA(Gln) + 21 Glycyl-tRNA(Gly) + 5 L-Histidyl-tRNA(His) + 21 L-Isoleucyl-tRNA(Ile) + 27 L-Leucyl-tRNA(Leu) + 21 L-Lysine-tRNA (Lys) + 6 L-Methionyl-tRNA (Met) + 19 L-Phenylalanyl-tRNA(Phe) + 19 L-Prolyl-tRNA(Pro) + 38 L-Seryl-tRNA(Ser) + 17 L-Threonyl-tRNA(Thr) + 4 L-Tryptophanyl-tRNA(Trp) + 18 L-Valyl-tRNA(Val) + 21 L-Aspartyl-tRNA(Asp) + 13 L-Glutamyl-tRNA(Glu) => 1250 H+ + 1250 Phosphate + 625 ADP + 625 GDP + 10 tRNA(Tyr) + 18 tRNA(Ala) + 11 tRNA(Arg) + 9 tRNA(Asn) + 2 tRNA(Cys) + 12 tRNA(Gln) + 21 tRNA(Gly) + 5 tRNA(His) + 21 tRNA(Ile) + 27 tRNA(Leu) + 21 tRNA(Lys) + 6 tRNA(Met) + 19 tRNA(Phe) + 19 tRNA(Pro) + 38 tRNA(Ser) + 17 tRNA(Thr) + 4 tRNA(Trp) + 18 tRNA(Val) + 21 tRNA(Asp) + 13 tRNA (Glu) + PAS_chr2-1_0698_peptide  (cytoplasm)

15617. r_PAS_chr2-1_0710_peptide_translation
   3058 H2O + 1529 ATP + 1529 GTP + 15 L-Tyrosyl-tRNA(Tyr) + 57 L-Alanyl-tRNA(Ala) + 39 L-Arginyl-tRNA(Arg) + 33 L-Asparaginyl-tRNA(Asn) + 5 L-Cysteinyl-tRNA(Cys) + 22 L-Glutaminyl-tRNA(Gln) + 51 Glycyl-tRNA(Gly) + 11 L-Histidyl-tRNA(His) + 54 L-Isoleucyl-tRNA(Ile) + 88 L-Leucyl-tRNA(Leu) + 46 L-Lysine-tRNA (Lys) + 16 L-Methionyl-tRNA (Met) + 26 L-Phenylalanyl-tRNA(Phe) + 42 L-Prolyl-tRNA(Pro) + 62 L-Seryl-tRNA(Ser) + 43 L-Threonyl-tRNA(Thr) + L-Tryptophanyl-tRNA(Trp) + 47 L-Valyl-tRNA(Val) + 49 L-Aspartyl-tRNA(Asp) + 57 L-Glutamyl-tRNA(Glu) => 3058 H+ + 3058 Phosphate + 1529 ADP + 1529 GDP + 15 tRNA(Tyr) + 57 tRNA(Ala) + 39 tRNA(Arg) + 33 tRNA(Asn) + 5 tRNA(Cys) + 22 tRNA(Gln) + 51 tRNA(Gly) + 11 tRNA(His) + 54 tRNA(Ile) + 88 tRNA(Leu) + 46 tRNA(Lys) + 16 tRNA(Met) + 26 tRNA(Phe) + 42 tRNA(Pro) + 62 tRNA(Ser) + 43 tRNA(Thr) + tRNA(Trp) + 47 tRNA(Val) + 49 tRNA(Asp) + 57 tRNA (Glu) + PAS_chr2-1_0710_peptide  (cytoplasm)

15618. r_PAS_chr2-1_0716_peptide_translation
   2246 H2O + 1123 ATP + 1123 GTP + 18 L-Tyrosyl-tRNA(Tyr) + 50 L-Alanyl-tRNA(Ala) + 24 L-Arginyl-tRNA(Arg) + 34 L-Asparaginyl-tRNA(Asn) + 10 L-Cysteinyl-tRNA(Cys) + 24 L-Glutaminyl-tRNA(Gln) + 37 Glycyl-tRNA(Gly) + 20 L-Histidyl-tRNA(His) + 38 L-Isoleucyl-tRNA(Ile) + 42 L-Leucyl-tRNA(Leu) + 35 L-Lysine-tRNA (Lys) + 15 L-Methionyl-tRNA (Met) + 17 L-Phenylalanyl-tRNA(Phe) + 28 L-Prolyl-tRNA(Pro) + 44 L-Seryl-tRNA(Ser) + 30 L-Threonyl-tRNA(Thr) + 4 L-Tryptophanyl-tRNA(Trp) + 37 L-Valyl-tRNA(Val) + 31 L-Aspartyl-tRNA(Asp) + 23 L-Glutamyl-tRNA(Glu) => 2246 H+ + 2246 Phosphate + 1123 ADP + 1123 GDP + 18 tRNA(Tyr) + 50 tRNA(Ala) + 24 tRNA(Arg) + 34 tRNA(Asn) + 10 tRNA(Cys) + 24 tRNA(Gln) + 37 tRNA(Gly) + 20 tRNA(His) + 38 tRNA(Ile) + 42 tRNA(Leu) + 35 tRNA(Lys) + 15 tRNA(Met) + 17 tRNA(Phe) + 28 tRNA(Pro) + 44 tRNA(Ser) + 30 tRNA(Thr) + 4 tRNA(Trp) + 37 tRNA(Val) + 31 tRNA(Asp) + 23 tRNA (Glu) + PAS_chr2-1_0716_peptide  (cytoplasm)

15619. r_PAS_chr2-1_0727_peptide_translation
   1874 H2O + 937 ATP + 937 GTP + 19 L-Tyrosyl-tRNA(Tyr) + 26 L-Alanyl-tRNA(Ala) + 11 L-Arginyl-tRNA(Arg) + 17 L-Asparaginyl-tRNA(Asn) + 8 L-Cysteinyl-tRNA(Cys) + 8 L-Glutaminyl-tRNA(Gln) + 30 Glycyl-tRNA(Gly) + 9 L-Histidyl-tRNA(His) + 44 L-Isoleucyl-tRNA(Ile) + 72 L-Leucyl-tRNA(Leu) + 21 L-Lysine-tRNA (Lys) + 14 L-Methionyl-tRNA (Met) + 41 L-Phenylalanyl-tRNA(Phe) + 25 L-Prolyl-tRNA(Pro) + 35 L-Seryl-tRNA(Ser) + 17 L-Threonyl-tRNA(Thr) + 3 L-Tryptophanyl-tRNA(Trp) + 33 L-Valyl-tRNA(Val) + 18 L-Aspartyl-tRNA(Asp) + 17 L-Glutamyl-tRNA(Glu) => 1874 H+ + 1874 Phosphate + 937 ADP + 937 GDP + 19 tRNA(Tyr) + 26 tRNA(Ala) + 11 tRNA(Arg) + 17 tRNA(Asn) + 8 tRNA(Cys) + 8 tRNA(Gln) + 30 tRNA(Gly) + 9 tRNA(His) + 44 tRNA(Ile) + 72 tRNA(Leu) + 21 tRNA(Lys) + 14 tRNA(Met) + 41 tRNA(Phe) + 25 tRNA(Pro) + 35 tRNA(Ser) + 17 tRNA(Thr) + 3 tRNA(Trp) + 33 tRNA(Val) + 18 tRNA(Asp) + 17 tRNA (Glu) + PAS_chr2-1_0727_peptide  (cytoplasm)

15620. r_PAS_chr2-1_0736_peptide_translation
   1394 H2O + 697 ATP + 697 GTP + 8 L-Tyrosyl-tRNA(Tyr) + 21 L-Alanyl-tRNA(Ala) + 27 L-Arginyl-tRNA(Arg) + 17 L-Asparaginyl-tRNA(Asn) + 6 L-Cysteinyl-tRNA(Cys) + 11 L-Glutaminyl-tRNA(Gln) + 22 Glycyl-tRNA(Gly) + 9 L-Histidyl-tRNA(His) + 30 L-Isoleucyl-tRNA(Ile) + 32 L-Leucyl-tRNA(Leu) + 21 L-Lysine-tRNA (Lys) + 8 L-Methionyl-tRNA (Met) + 8 L-Phenylalanyl-tRNA(Phe) + 18 L-Prolyl-tRNA(Pro) + 21 L-Seryl-tRNA(Ser) + 17 L-Threonyl-tRNA(Thr) + 2 L-Tryptophanyl-tRNA(Trp) + 15 L-Valyl-tRNA(Val) + 25 L-Aspartyl-tRNA(Asp) + 30 L-Glutamyl-tRNA(Glu) => 1394 H+ + 1394 Phosphate + 697 ADP + 697 GDP + 8 tRNA(Tyr) + 21 tRNA(Ala) + 27 tRNA(Arg) + 17 tRNA(Asn) + 6 tRNA(Cys) + 11 tRNA(Gln) + 22 tRNA(Gly) + 9 tRNA(His) + 30 tRNA(Ile) + 32 tRNA(Leu) + 21 tRNA(Lys) + 8 tRNA(Met) + 8 tRNA(Phe) + 18 tRNA(Pro) + 21 tRNA(Ser) + 17 tRNA(Thr) + 2 tRNA(Trp) + 15 tRNA(Val) + 25 tRNA(Asp) + 30 tRNA (Glu) + PAS_chr2-1_0736_peptide  (cytoplasm)

15621. r_PAS_chr2-1_0739_peptide_translation
   4122 H2O + 2061 ATP + 2061 GTP + 35 L-Tyrosyl-tRNA(Tyr) + 48 L-Alanyl-tRNA(Ala) + 45 L-Arginyl-tRNA(Arg) + 68 L-Asparaginyl-tRNA(Asn) + 13 L-Cysteinyl-tRNA(Cys) + 37 L-Glutaminyl-tRNA(Gln) + 41 Glycyl-tRNA(Gly) + 25 L-Histidyl-tRNA(His) + 68 L-Isoleucyl-tRNA(Ile) + 98 L-Leucyl-tRNA(Leu) + 60 L-Lysine-tRNA (Lys) + 17 L-Methionyl-tRNA (Met) + 50 L-Phenylalanyl-tRNA(Phe) + 42 L-Prolyl-tRNA(Pro) + 119 L-Seryl-tRNA(Ser) + 52 L-Threonyl-tRNA(Thr) + 13 L-Tryptophanyl-tRNA(Trp) + 72 L-Valyl-tRNA(Val) + 62 L-Aspartyl-tRNA(Asp) + 65 L-Glutamyl-tRNA(Glu) => 4122 H+ + 4122 Phosphate + 2061 ADP + 2061 GDP + 35 tRNA(Tyr) + 48 tRNA(Ala) + 45 tRNA(Arg) + 68 tRNA(Asn) + 13 tRNA(Cys) + 37 tRNA(Gln) + 41 tRNA(Gly) + 25 tRNA(His) + 68 tRNA(Ile) + 98 tRNA(Leu) + 60 tRNA(Lys) + 17 tRNA(Met) + 50 tRNA(Phe) + 42 tRNA(Pro) + 119 tRNA(Ser) + 52 tRNA(Thr) + 13 tRNA(Trp) + 72 tRNA(Val) + 62 tRNA(Asp) + 65 tRNA (Glu) + PAS_chr2-1_0739_peptide  (cytoplasm)

15622. r_PAS_chr2-1_0749_peptide_translation
   1354 H2O + 677 ATP + 677 GTP + 7 L-Tyrosyl-tRNA(Tyr) + 21 L-Alanyl-tRNA(Ala) + 18 L-Arginyl-tRNA(Arg) + 12 L-Asparaginyl-tRNA(Asn) + 2 L-Cysteinyl-tRNA(Cys) + 14 L-Glutaminyl-tRNA(Gln) + 28 Glycyl-tRNA(Gly) + 14 L-Histidyl-tRNA(His) + 23 L-Isoleucyl-tRNA(Ile) + 16 L-Leucyl-tRNA(Leu) + 22 L-Lysine-tRNA (Lys) + 4 L-Methionyl-tRNA (Met) + 18 L-Phenylalanyl-tRNA(Phe) + 13 L-Prolyl-tRNA(Pro) + 16 L-Seryl-tRNA(Ser) + 23 L-Threonyl-tRNA(Thr) + 7 L-Tryptophanyl-tRNA(Trp) + 32 L-Valyl-tRNA(Val) + 28 L-Aspartyl-tRNA(Asp) + 20 L-Glutamyl-tRNA(Glu) => 1354 H+ + 1354 Phosphate + 677 ADP + 677 GDP + 7 tRNA(Tyr) + 21 tRNA(Ala) + 18 tRNA(Arg) + 12 tRNA(Asn) + 2 tRNA(Cys) + 14 tRNA(Gln) + 28 tRNA(Gly) + 14 tRNA(His) + 23 tRNA(Ile) + 16 tRNA(Leu) + 22 tRNA(Lys) + 4 tRNA(Met) + 18 tRNA(Phe) + 13 tRNA(Pro) + 16 tRNA(Ser) + 23 tRNA(Thr) + 7 tRNA(Trp) + 32 tRNA(Val) + 28 tRNA(Asp) + 20 tRNA (Glu) + PAS_chr2-1_0749_peptide  (cytoplasm)